2702.107 (emmamglass/bacterialvaginosis_interactions): Valine, leucine and isoleucine degradation
Organism: Gardnerella vaginalis
4 reactions and 3 genes.
The model file names no subsystems; reactions are grouped by the subsystem or pathway that their identifiers have in BiGG, VMH, KEGG or MetaCyc, so a group may be only a fragment of its pathway.
The model names genes by KEGG entries, such as gvg:HMPREF0421_21230. These are probably homologs, not this organism's own genes.

1. Propionyl-Coa Carboxylase (rxn20619_c), EC 6.4.1.3
   ATP + Propionyl-CoA + H2CO3 -> D-methylmalonyl-CoA + ADP + Phosphate + H+  (cytosol)
   Genes: gvg:HMPREF0421_21230 or gvh:HMPREF9231_0304

2. Valine Transaminase (rxn38055_c), EC 2.6.1.42, 2.6.1.6
   2-Oxoglutarate + L-Valine <-> L-Glutamate + 3-Methyl-2-oxobutanoate  (cytosol)
   Genes: gvg:HMPREF0421_20722

3. Isoleucine Transaminase (rxn38053_c), EC 2.6.1.42
   L-Isoleucine + 2-Oxoglutarate <-> 3MOP + L-Glutamate  (cytosol)
   Genes: gvg:HMPREF0421_20722

4. BRANCHED-CHAINAMINOTRANSFERLEU-RXN (rxn38054_c), EC 2.6.1.42, 2.6.1.6, 2.6.1.67
   L-Leucine + 2-Oxoglutarate <-> 4MOP + L-Glutamate  (cytosol)
   Genes: gvg:HMPREF0421_20722

Genes: gvg:HMPREF0421_21230, gvh:HMPREF9231_0304, gvg:HMPREF0421_20722